One subsystem of Path2Models BMID000000141764, a genome-scale metabolic model of Pelobacter carbinolicus (strain DSM 2380 / Gra Bd 1): 3 reactions and 3 genes.
The model assigns no subsystems; reactions are grouped by the KEGG pathway of their KEGG reaction, so a group may be only a fragment of its pathway. Arrows are two-way because the pipeline did not curate directions.

1. 4-Nitrophenyl phosphate phosphohydrolase, EC 3.1.3.1, 3.1.3.2, 3.1.3.41
   H2O + 4-nitrophenyl phosphate <=> H(+) + 4-nitrophenolate + phosphate  (intracellular)
   Genes: Pcar_0512

2. Benzoyl phosphate phosphohydrolase, EC 3.6.1.7
   H2O + Benzoyl phosphate <=> 2 H(+) + benzoate + phosphate  (intracellular)
   Genes: Pcar_2214

3. R07833, EC 2.3.1.-
   CoA + 3-hydroxy-5- oxohexanoyl-CoA <=> acetyl-CoA(4-) + (S)-3-hydroxybutanoyl-CoA(4-)  (intracellular)
   Genes: Pcar_1802

Genes: Pcar_0512, Pcar_2214, Pcar_1802

Subsystem: Aminobenzoate degradation